Phenylalanine metabolism in Bacteroides vulgatus ERR1022411
Subsystem of AGORA2 Bacteroides vulgatus ERR1022411, a genome-scale metabolic model of Bacteroides vulgatus ERR1022411, version 2.01. It holds 11 reactions and 10 genes.

- D-Erythrose 4-phosphate + H2O + Phosphoenolpyruvate → 2-Dehydro-3-deoxy-D-arabino-heptonate 7-phosphate + phosphate in the cytosol. 3-deoxy-D-arabino-heptulosonate 7-phosphate synthetase (EC 4.1.2.15), encoded by ERR1022411.contigs.RAST.CDS.4417 and unknown genes.
- 2-Dehydro-3-deoxy-D-arabino-heptonate 7-phosphate → 3-Dehydroquinate + phosphate in the cytosol. 3-dehydroquinate synthase (EC 4.2.3.4), encoded by ERR1022411.contigs.RAST.CDS.1571.
- 3-Dehydroquinate → 3-Dehydroshikimate + H2O in the cytosol. 3-dehydroquinate dehydratase, irreversible (EC 4.2.1.10), encoded by ERR1022411.contigs.RAST.CDS.3160.
- 3-Dehydroshikimate + H+ + NADPH ⇌ NADP+ + Shikimate in the cytosol. shikimate dehydrogenase (EC 1.1.1.25), encoded by ERR1022411.contigs.RAST.CDS.3561.
- ATP + Shikimate → ADP + H+ + Shikimate 5-phosphate in the cytosol. shikimate kinase (EC 2.7.1.71), encoded by ERR1022411.contigs.RAST.CDS.4074.
- Phosphoenolpyruvate + Shikimate 5-phosphate ⇌ 5-O-(1-Carboxyvinyl)-3-phosphoshikimate + phosphate in the cytosol. 3-phosphoshikimate 1-carboxyvinyltransferase (EC 2.5.1.19), encoded by ERR1022411.contigs.RAST.CDS.1565.
- 5-O-(1-Carboxyvinyl)-3-phosphoshikimate → chorismate + phosphate in the cytosol. chorismate synthase (EC 4.2.3.5), encoded by ERR1022411.contigs.RAST.CDS.3557.
- chorismate → Prephenate in the cytosol. chorismate mutase (EC 5.4.99.5), no gene assigned.
- L-Arogenate + Oxaloacetate ⇌ L-aspartate + Prephenate in the cytosol. L-arogenate:2-oxoglutarate aminotransferase (EC 2.6.1.57), encoded by ERR1022411.contigs.RAST.CDS.4418.
- H+ + Prephenate → CO2 + H2O + keto-phenylpyruvate in the cytosol. prephenate dehydratase (EC 4.2.1.51), encoded by ERR1022411.contigs.RAST.CDS.4419.
- 2-Oxoglutarate + L-phenylalanine ⇌ L-glutamate + keto-phenylpyruvate in the cytosol. Phenylalanine Transaminase (EC 2.6.1.1, 2.6.1.42, 2.6.1.5, 2.6.1.57, 2.6.1.58, 2.6.1.9), encoded by ERR1022411.contigs.RAST.CDS.4418 or (ERR1022411.contigs.RAST.CDS.4434 and unknown gene).

Genes: ERR1022411.contigs.RAST.CDS.3557, ERR1022411.contigs.RAST.CDS.4417, ERR1022411.contigs.RAST.CDS.1571, ERR1022411.contigs.RAST.CDS.3160, ERR1022411.contigs.RAST.CDS.4418, ERR1022411.contigs.RAST.CDS.4434, ERR1022411.contigs.RAST.CDS.4419, ERR1022411.contigs.RAST.CDS.1565, ERR1022411.contigs.RAST.CDS.3561, ERR1022411.contigs.RAST.CDS.4074